One subsystem of Model_PtHT_1 (jdtibochab/sensitivityAnalysis), a genome-scale metabolic model of Phaeodactylum tricornutum CCAP 1055/1: 3 reactions and 1 gene.

1. Betaine lipid synthase (20:5(5Z,8Z,11Z,14Z,17Z)/16:1(9Z))
   4 S-Adenosyl-L-methionine + 1,2-Diacyl-sn-glycerol(20:5(5Z,8Z,11Z,14Z,17Z)/16:1(9Z)) → 4 H+ + 5-Methylthioadenosine + 3 S-Adenosyl-L-homocysteine + Diacylglyceryl-N,N,N-trimethyl-beta-alanine (20:5(5Z,8Z,11Z,14Z,17Z)/16:1(9Z))  (cytosol)
   Genes: PHATRDRAFT_42872

2. Betaine lipid synthase (20:5(5Z,8Z,11Z,14Z,17Z)/18:2(9Z,12Z))
   4 S-Adenosyl-L-methionine + 1,2-Diacyl-sn-glycerol(20:5(5Z,8Z,11Z,14Z,17Z)/18:2(9Z,12Z)) → 4 H+ + 5-Methylthioadenosine + 3 S-Adenosyl-L-homocysteine + Diacylglyceryl-N,N,N-trimethyl-beta-alanine (20:5(5Z,8Z,11Z,14Z,17Z)/18:2(9Z,12Z))  (cytosol)
   Genes: PHATRDRAFT_42872

3. Betaine lipid synthase (20:5(5Z,8Z,11Z,14Z,17Z)/20:5(5Z,8Z,11Z,14Z,17Z))
   4 S-Adenosyl-L-methionine + 1,2-Diacyl-sn-glycerol(20:5(5Z,8Z,11Z,14Z,17Z)/20:5(5Z,8Z,11Z,14Z,17Z)) → 4 H+ + 5-Methylthioadenosine + 3 S-Adenosyl-L-homocysteine + Diacylglyceryl-N,N,N-trimethyl-beta-alanine (20:5(5Z,8Z,11Z,14Z,17Z)/20:5(5Z,8Z,11Z,14Z,17Z))  (cytosol)
   Genes: PHATRDRAFT_42872

Subsystem: Betaine lipid biosynthesis